Nucleotide interconversion in Acinetobacter baumannii NIPH 601
Subsystem of AGORA2 Acinetobacter baumannii NIPH 601, a genome-scale metabolic model of Acinetobacter baumannii NIPH 601, version 2.01. It holds 56 reactions and 31 genes.

- AMP + ATP <=> 2 ADP in the cytosol. Adenylate Kinase (EC 2.7.4.3), encoded by 1217637.3.2507_17.peg. Rhea 12976; KEGG R00127; MetaNetX MNXR95450.
- AMP + triphosphate(5-) <=> ADP + Diphosphate in the cytosol. adenylate kinase (Inorganic triphosphate) (EC 2.7.4.3), encoded by F918_RS17015. MetaNetX MNXR480.
- AMP + GTP <=> ADP + GDP in the cytosol. Adentylate Kinase (GTP) (EC 2.7.4.10, 2.7.4.4), encoded by 1217637.3.2507_17.peg. MetaNetX MNXR95452.
- ATP => 3,5-cyclic AMP(1-) + Diphosphate in the cytosol. Adenylate Cyclase (EC 4.6.1.1), encoded by (F918_RS14185 or F918_RS09470) or (F918_RS09470 or F918_RS14185). Rhea 15392; KEGG R00089; MetaNetX MNXR95444.
- ADPribose + H2O => AMP + 2 H+ + alpha-D-Ribose 5-phosphate in the cytosol. ADPribose Diphosphatase (EC 3.6.1.13), encoded by F918_RS21020. MetaNetX MNXR95480.
- L-aspartate + GTP + IMP => N6-(1,2-Dicarboxyethyl)-AMP + GDP + 2 H+ + phosphate in the cytosol. Adenylosuccinate Synthase (EC 6.3.4.4), encoded by 1217637.3.2356.peg. Rhea 15756; KEGG R01135; MetaNetX MNXR95495.
- P(1),P(4)-bis(5-adenosyl) tetraphosphate(4-) + H2O => 2 ADP + 2 H+ in the cytosol. Ap4A hydrolase (EC 3.6.1.41), encoded by F918_RS04750. MetaNetX MNXR734.
- H2O + adenosine 3,5-bismonophosphate(4-) => AMP + phosphate in the cytosol. 3, 5-Bisphosphate Nucleotidase (EC 3.1.3.7, 3.1.3.97), encoded by F918_RS14235. Rhea 10043; KEGG R00188; MetaNetX MNXR96321.
- ATP + CMP <=> ADP + CDP in the cytosol. Cytidylate Kinase (CMP) (EC 2.7.4.14, 2.7.4.25), encoded by F918_RS14350. Rhea 11603; KEGG R00512; MetaNetX MNXR97047.
- AMP + CTP <=> ADP + CDP in the cytosol. adenylate kinase (CTP), encoded by 1217637.3.2507_17.peg.
- ATP + CDP <=> ADP + CTP in the cytosol. Nucleoside-Diphosphate Kinase (ATP:CDP) (EC 2.7.4.6), encoded by F918_RS19780. Rhea 25240; KEGG R00570; MetaNetX MNXR101936.
- CTP + H2O + H+ => Ammonium + UTP in the cytosol. dCTP deaminase (EC 3.5.4.13), encoded by F918_RS18230. MetaNetX MNXR82167.
- ATP + Ammonium + UTP => ADP + CTP + 2 H+ + phosphate in the cytosol. CTP Synthase (NH3) (EC 6.3.4.2), encoded by F918_RS12660. Rhea 16600; KEGG R00571; MetaNetX MNXR96944.
- ATP + UDP <=> ADP + UTP in the cytosol. Nucleoside-Diphosphate Kinase (ATP:UDP) (EC 2.7.4.6), encoded by 1217637.3.3058_16.peg. Rhea 25101; KEGG R00156; MetaNetX MNXR101935.
- AMP + UTP <=> ADP + UDP in the cytosol. Uridine triphosphate:AMP phosphotransferase (EC 2.7.4.10), encoded by 1217637.3.2507_17.peg. MetaNetX MNXR73615.
- CDP + Reduced thioredoxin => dCDP + H2O + Oxidized thioredoxin in the cytosol. Ribonucleoside-Diphosphate Reductase (CDP) (EC 1.17.4.1), encoded by F918_RS18435 or F918_RS18425. KEGG R02024; MetaNetX MNXR104064.
- AMP + dCTP <=> ADP + dCDP in the cytosol. adenylate kinase (dCTP), encoded by 1217637.3.2507_17.peg.
- ATP + dCMP <=> ADP + dCDP in the cytosol. Cytidylate Kinase (dCMP) (EC 2.7.4.13, 2.7.4.14, 2.7.4.25), encoded by F918_RS14350. Rhea 25097; KEGG R01665; MetaNetX MNXR97053.
- ATP + dCDP <=> ADP + dCTP in the cytosol. Nucleoside-Diphosphate Kinase (ATP:dCDP) (EC 2.7.4.6), encoded by F918_RS19780. Rhea 27681; KEGG R02326; MetaNetX MNXR101939.
- dCTP + H2O + H+ => dUTP + Ammonium in the cytosol. dCTP deaminase (EC 3.5.4.13), encoded by F918_RS18230. Rhea 22683; KEGG R02325; MetaNetX MNXR97201.
- AMP + dUTP <=> ADP + dUDP in the cytosol. adenylate kinase (dUTP), encoded by 1217637.3.2507_17.peg.
- ATP + dUDP <=> ADP + dUTP in the cytosol. Nucleoside-Diphosphate Kinase (ATP:dUDP) (EC 2.7.4.6), encoded by F918_RS19780. Rhea 28585; KEGG R02331; MetaNetX MNXR101938.
- ATP + dGMP <=> ADP + dGDP in the cytosol. Deoxyguanylate Kinase (dGMP:ATP) (EC 2.7.4.12, 2.7.4.13, 2.7.4.8), encoded by F918_RS22770 or F918_RS06460. Rhea 12700; KEGG R02090; MetaNetX MNXR97320.
- AMP + dGTP <=> ADP + dGDP in the cytosol. adenylate kinase (dGTP), encoded by 1217637.3.2507_17.peg.
- ATP + dGDP <=> ADP + dGTP in the cytosol. Nucleoside-Diphosphate Kinase (ATP:dGDP) (EC 2.7.4.6), encoded by F918_RS19780. Rhea 27693; KEGG R01857; MetaNetX MNXR96118.
- Deoxyuridine + phosphate <=> 2-Deoxy-D-ribose 1-phosphate + uracil in the cytosol. Deoxyuridine Phosphorylase (EC 2.4.2.1, 2.4.2.2, 2.4.2.3, 2.4.2.4), encoded by F918_RS05085. Rhea 22827; KEGG R02484; MetaNetX MNXR97818.
- H2O + Hypoxanthine + NAD+ => H+ + NADH + Xanthine in the cytosol. hypoxanthine dehydrogenase (EC 1.17.1.4), encoded by F918_RS09980 or F918_RS09975 or F918_RS09975. Rhea 24673; KEGG R01768; MetaNetX MNXR100747.
- phosphate + xanthosine <=> alpha-D-Ribose 1-phosphate + Xanthine in the cytosol. Purine-Nucleoside Phosphorylase (Xanthosine) (EC 2.4.2.-, 2.4.2.1), encoded by F918_RS05085. Rhea 27641; KEGG R02297; MetaNetX MNXR103349.
- Adenosine + phosphate <=> Adenine + alpha-D-Ribose 1-phosphate in the cytosol. Purine-Nucleoside Phosphorylase (Adenosine) (EC 2.4.2.1), encoded by F918_RS05085. Rhea 27645; KEGG R01561; MetaNetX MNXR103343.
- H2O + IMP + NAD+ => H+ + NADH + Xanthosine 5-phosphate in the cytosol. IMP Dehydrogenase (EC 1.1.1.205), encoded by 1217637.3.3407_19.peg. Rhea 11711; KEGG R01130; MetaNetX MNXR100830.
- ATP + L-glutamine + H2O + Xanthosine 5-phosphate => AMP + L-glutamate + GMP + 2 H+ + Diphosphate in the cytosol. GMP Synthase (EC 6.3.5.2), encoded by 1217637.3.166_17.peg. Rhea 11683; KEGG R01231; MetaNetX MNXR100384.
- ATP + GMP <=> ADP + GDP in the cytosol. Guanylate Kinase (GMP:ATP) (EC 2.7.4.8), encoded by F918_RS06460 or F918_RS22770. Rhea 20783; KEGG R00332; MetaNetX MNXR100144.
- dATP + GMP <=> dADP + GDP in the cytosol. guanylate kinase (GMPdATP) (EC 2.7.4.8), encoded by F918_RS06460 or F918_RS22770. MetaNetX MNXR69139.
- AMP + dATP <=> ADP + dADP in the cytosol. adenylate kinase (dATP), encoded by 1217637.3.2507_17.peg.
- ATP + dADP <=> ADP + dATP in the cytosol. Nucleoside-Diphosphate Kinase (ATP:dADP) (EC 2.7.4.6), encoded by F918_RS19780. Rhea 27677; KEGG R01137; MetaNetX MNXR101940.
- ATP + dAMP(2-) <=> ADP + dADP in the cytosol. ATP:AMP Phosphotransferase Ec:2.7.4.11, encoded by F918_RS17015. MetaNetX MNXR68634.
- GMP + H2O => Guanosine + phosphate in the cytosol. 5-Nucleotidase (GMP) (EC 3.1.3.5), encoded by F918_RS13490. Rhea 27717; KEGG R01227; MetaNetX MNXR100381.
- H2O + Xanthosine 5-phosphate => phosphate + xanthosine in the cytosol. 5-Nucleotidase (XMP) (EC 3.1.3.5), encoded by F918_RS13490. Rhea 28533; KEGG R02719; MetaNetX MNXR102029.
- ATP + GDP <=> ADP + GTP in the cytosol. Nucleoside-Diphosphate Kinase (ATP:GDP) (EC 2.7.4.6), encoded by F918_RS19780. Rhea 27689; KEGG R00330; MetaNetX MNXR96119.
- dAMP(2-) + H2O => 2-deoxyadenosine + phosphate in the cytosol. 5-Nucleotidase (dAMP) (EC 3.1.3.5, 3.1.3.89), encoded by F918_RS13490. Rhea 29374; KEGG R02088; MetaNetX MNXR102036.
- 2-deoxyadenosine + H2O + H+ => Deoxyinosine + Ammonium in the cytosol. Deoxyadenosine Deaminase (EC 3.5.4.4), encoded by F918_RS16360 or F918_RS18615. Rhea 28193; KEGG R02556; MetaNetX MNXR97076.
- AMP + H2O => Adenosine + phosphate in the cytosol. 5-Nucleotidase (AMP) (EC 3.1.3.5), encoded by F918_RS13490. Rhea 29378; KEGG R00183; MetaNetX MNXR102037.
- dGMP + H2O => Deoxyguanosine + phosphate in the cytosol. 5-Nucleotidase (dGMP) (EC 3.1.3.5, 3.1.3.89), encoded by F918_RS13490. Rhea 29382; KEGG R01968; MetaNetX MNXR102038.
- H2O + Guanosine 3,5-bis(diphosphate) => GDP + Diphosphate in the cytosol. guanosine-3,5-bis(diphosphate) 3-diphosphatase (EC 3.1.7.2), encoded by F918_RS19295 or F918_RS06450. MetaNetX MNXR69771.
- ADP + Reduced thioredoxin => dADP + H2O + Oxidized thioredoxin in the cytosol. Ribonucleoside-Diphosphate Reductase (ADP) (EC 1.17.4.1), encoded by F918_RS18435 or F918_RS18425. KEGG R02017; MetaNetX MNXR104060.
- GDP + Reduced thioredoxin => dGDP + H2O + Oxidized thioredoxin in the cytosol. Ribonucleoside-Diphosphate Reductase (GDP) (EC 1.17.4.1), encoded by F918_RS18435 or F918_RS18425. KEGG R02019; MetaNetX MNXR104062.
- Reduced thioredoxin + UDP => dUDP + H2O + Oxidized thioredoxin in the cytosol. Ribonucleoside-Diphosphate Reductase (UDP) (EC 1.17.4.1), encoded by F918_RS18435 or F918_RS18425. KEGG R02018; MetaNetX MNXR104066.
- ATP + H+ + sulfate => 5-adenylyl sulfate(2-) + Diphosphate in the cytosol. Sulfate Adenylyltransferase (EC 2.7.7.4), encoded by 1217637.3.2529_9.peg or 1217637.3.2530_10.peg. KEGG R00529; MetaNetX MNXR104240.
- 5-adenylyl sulfate(2-) + ATP => ADP + H+ + Phosphoadenosine phosphosulfate in the cytosol. Adenylyl-Sulfate Kinase (EC 2.7.1.25), encoded by 1217637.3.2529_9.peg. Rhea 24155; KEGG R00509; MetaNetX MNXR95159.
- dUMP + 5,10-Methylenetetrahydrofolate => 7,8-Dihydrofolate + dTMP in the cytosol. Thymidylate Synthase (EC 2.1.1.45), encoded by 1217637.3.3098_20.peg. KEGG R02101; MetaNetX MNXR104889.
- ATP + dTMP => ADP + dTDP in the cytosol. DTMP Kinase (EC 2.7.4.12, 2.7.4.13, 2.7.4.9), encoded by F918_RS09170. Rhea 13520; KEGG R02094; MetaNetX MNXR97804.
- AMP + dTTP <=> ADP + dTDP in the cytosol. adenylate kinase (dTTP), encoded by 1217637.3.2507_17.peg.
- ATP + dTDP <=> ADP + dTTP in the cytosol. Nucleoside-Diphosphate Kinase (ATP:dTDP) (EC 2.7.4.6), encoded by F918_RS19780. Rhea 27685; KEGG R02093; MetaNetX MNXR101937.
- ATP + UMP <=> ADP + UDP in the cytosol. UMP Kinase (EC 2.7.4.14, 2.7.4.22, 2.7.4.4), no gene assigned. KEGG R00158; MetaNetX MNXR105118.
- Cytidine + ITP(3-) => CMP + H+ + IDP(3-) in the cytosol. ITPcytidine 5-phosphotransferase (EC 2.7.4.14), encoded by F918_RS14350. MetaNetX MNXR73711.
- ATP + IDP(3-) <=> ADP + ITP(3-) in the cytosol. Nucleoside-Diphosphate Kinase (ATP:IDP) (EC 2.7.4.6), encoded by F918_RS19780. Rhea 30350; KEGG R00722; MetaNetX MNXR101941.